Glycerophospholipid metabolism in Neisseria bacilliformis
Subsystem of Neisseria bacilliformis 914 NLAC 0 29744 674333 (ModelSEED/AGORA2_models), a genome-scale metabolic model of Neisseria bacilliformis. It holds 129 reactions and 18 genes.
The model file names no subsystems; reactions are grouped by the subsystem or pathway that their identifiers have in BiGG, VMH, KEGG or MetaCyc, so a group may be only a fragment of its pathway.

1. 14-methyl-hexa-decanoyl-ACP[acyl-carrier-protein] transferase, EC 2.3.1.180
   14-methyl-hexa-decanoyl-ACP + CoA ⇌ acyl carrier protein + fa12coa,Anteiso-C17:0 CoA Anteisoheptadecanoyl-CoA  (cytoplasm)
   Genes: ADE87_RS02990
   MetaNetX MNXR53361

2. 2-methylbutanoyl-CoA[acyl-carrier-protein] transferase, EC 2.3.1.180
   2-methylbutanoyl-CoA(4-) + acyl carrier protein ⇌ 2-methylbutanoyl-ACP,2-methylbutyryl-ACP + CoA  (cytoplasm)
   Genes: ADE87_RS02990
   MetaNetX MNXR53357

3. 12-methyl-tetra-decanoyl-ACP[acyl-carrier-protein] transferase, EC 2.3.1.180
   12-methyl-tetra-decanoyl-ACP + CoA ⇌ acyl carrier protein + fa4coa,Anteiso-C15:0 CoA Anteisopentadecanoyl-CoA  (cytoplasm)
   Genes: ADE87_RS02990
   MetaNetX MNXR53360

4. 2-methylpropionyl-CoA[acyl-carrier-protein] transferase, EC 2.3.1.180
   acyl carrier protein + isobutyryl-CoA(4-) ⇌ 2-methylpropionyl-ACP,isobutyryl-ACP + CoA  (cytoplasm)
   Genes: ADE87_RS02990
   MetaNetX MNXR53359

5. 14-methyl-pentadecanoyl-ACP[acyl-carrier-protein] transferase, EC 2.3.1.180
   14-methyl-pentadecanoyl-ACP + CoA ⇌ acyl carrier protein + fa6coa,Iso-C16:0 CoA Isohexadecanoyl-CoA  (cytoplasm)
   Genes: ADE87_RS02990
   MetaNetX MNXR53365

6. 15-methyl-hexa-decanoyl-ACP[acyl-carrier-protein] transferase, EC 2.3.1.180
   15-methyl-hexa-decanoyl-ACP + CoA ⇌ acyl carrier protein + fa11coa, Iso-C17:0 CoA Isoheptadecanoyl-CoA  (cytoplasm)
   Genes: ADE87_RS02990
   MetaNetX MNXR53363

7. 13-methyl-tetra-decanoyl-ACP[acyl-carrier-protein] transferase, EC 2.3.1.180
   13-methyl-tetra-decanoyl-ACP + CoA ⇌ acyl carrier protein + fa3coa,Iso-C15:0 CoA Isopentadecanoyl-CoA  (cytoplasm)
   Genes: ADE87_RS02990
   MetaNetX MNXR53362

8. 12-methyl-tridecanoyl-ACP[acyl-carrier-protein] transferase, EC 2.3.1.180
   12-methyl-tridecanoyl-ACP + CoA ⇌ acyl carrier protein + fa1coa,Iso-C14:0 CoA Isotetradecanoyl-CoA  (cytoplasm)
   Genes: ADE87_RS02990
   MetaNetX MNXR53364

9. 3-methylbutanoyl-CoA[acyl-carrier-protein] transferase, EC 2.3.1.180
   acyl carrier protein + Isovaleryl-CoA ⇌ 3-methylbutanoyl-ACP,isovaleryl-ACP + CoA  (cytoplasm)
   Genes: ADE87_RS02990
   MetaNetX MNXR53358

10. hexadecanoyl-ACP[acyl-carrier-protein] transferase, EC 2.3.1.180
   CoA + Palmitoyl-ACP (n-C16:0ACP) ⇌ acyl carrier protein + Palmitoyl-CoA (n-C16:0CoA)  (cytoplasm)
   Genes: ADE87_RS02990
   MetaNetX MNXR78083

11. stearyl-ACP[acyl-carrier-protein] transferase, EC 2.3.1.180
   CoA + Octadecanoyl-ACP (n-C18:0ACP) ⇌ acyl carrier protein + Stearoyl-CoA (n-C18:0CoA)  (cytoplasm)
   Genes: ADE87_RS02990
   MetaNetX MNXR53368

12. tetradecanoyl-ACP[acyl-carrier-protein] transferase, EC 2.3.1.180
   CoA + Myristoyl-ACP (n-C14:0ACP) ⇌ acyl carrier protein + Tetradecanoyl-CoA (n-C14:0CoA)  (cytoplasm)
   Genes: ADE87_RS02990
   MetaNetX MNXR53366

13. myristoyl-1-acylglycerol-3-phosphate O-acyltransferase, EC 2.3.1.51
   1-tetradecanoyl-sn-glycerol 3-phosphate + Tetradecanoyl-CoA (n-C14:0CoA) → CoA + 1,2-ditetradecanoyl-sn-glycerol 3-phosphate  (cytoplasm)
   Genes: ADE87_RS05395 or ADE87_RS01745 or ADE87_RS10565 or ADE87_RS09695
   MetaNetX MNXR94333

14. CDP-diacylglycerol synthetase (n-C14:0), EC 2.7.7.41
   CTP + H+ + 1,2-ditetradecanoyl-sn-glycerol 3-phosphate → CDP-1,2-ditetradecanoylglycerol + Diphosphate  (cytoplasm)
   Genes: ADE87_RS06210 or ADE87_RS10060
   MetaNetX MNXR82152

15. Phosphatidylglycerol synthase (n-C14:0), EC 2.7.8.5
   CDP-1,2-ditetradecanoylglycerol + Glycerol 3-phosphate → CMP + H+ + Phosphatidylglycerophosphate (ditetradecanoyl, n-C14:0)  (cytoplasm)
   Genes: ADE87_RS04855 or ADE87_RS04085
   MetaNetX MNXR69693

16. phosphatidylglycerol phosphate phosphatase (n-C14:0), EC 3.1.3.27
   H2O + Phosphatidylglycerophosphate (ditetradecanoyl, n-C14:0) → Phosphatidylglycerol (ditetradecanoyl, n-C14:0) + phosphate  (cytoplasm)
   Genes: ADE87_RS01605
   MetaNetX MNXR94243

17. myristoyl-cardiolipin synthase, EC 2.7.8.-
   2 Phosphatidylglycerol (ditetradecanoyl, n-C14:0) ⇌ cardiolipin (tetratetradecanoyl, n-C14:0) + Glycerol  (cytoplasm)
   Genes: ADE87_RS01700 or ADE87_RS04845
   MetaNetX MNXR94338

18. palmitoyl-cardiolipin synthase, EC 2.7.8.-
   2 Phosphatidylglycerol (dihexadecanoyl, n-C16:0) ⇌ cardiolipin (tetrahexadecanoyl, n-C16:0) + Glycerol  (cytoplasm)
   Genes: ADE87_RS01700 or ADE87_RS04845
   MetaNetX MNXR80553

19. stearoyl-cardiolipin synthase, EC 2.7.8.-
   2 Phosphatidylglycerol (dioctadecanoyl, n-C18:0) ⇌ cardiolipin (tetraoctadecanoyl, n-C18:0) + Glycerol  (cytoplasm)
   Genes: ADE87_RS01700 or ADE87_RS04845
   MetaNetX MNXR80555

20. anteisopentadecanoyl-cardiolipin synthase, EC 2.7.8.-
   2 Phosphatidylglycerol (12-methyl-tetradecanoyl, anteiso-C15) ⇌ cardiolipin (12-methyl-tetradecanoyl, anteiso-C15) + Glycerol  (cytoplasm)
   Genes: ADE87_RS01700 or ADE87_RS04845
   MetaNetX MNXR80560

21. anteisoheptadecanoyl-cardiolipin synthase, EC 2.7.8.-
   2 Phosphatidylglycerol (14-methyl-hexadecanoyl, anteiso-C17) ⇌ cardiolipin (14-methyl-hexadecanoyl, anteiso-C17) + Glycerol  (cytoplasm)
   Genes: ADE87_RS01700 or ADE87_RS04845
   MetaNetX MNXR80557

22. isotetradecanoyl-cardiolipin synthase, EC 2.7.8.-
   2 Phosphatidylglycerol (12-methyltridecanoyl, iso-C14) ⇌ cardiolipin (12-methyl-tridecanoyl, iso-C14) + Glycerol  (cytoplasm)
   Genes: ADE87_RS01700 or ADE87_RS04845
   MetaNetX MNXR80558

23. isopentadecanoyl-cardiolipin synthase, EC 2.7.8.-
   2 Phosphatidylglycerol (13-methyltetradecanoyl, iso-C15) ⇌ cardiolipin (13-methyl-tetradecanoyl, iso-C15) + Glycerol  (cytoplasm)
   Genes: ADE87_RS04845 or ADE87_RS01700
   MetaNetX MNXR80559

24. isohexadecanoyl-cardiolipin synthase, EC 2.7.8.-
   2 Phosphatidylglycerol (14-methylpentadecanoyl, iso-C16) ⇌ cardiolipin (14-methyl-pentadecanoyl, iso-C16) + Glycerol  (cytoplasm)
   Genes: ADE87_RS01700 or ADE87_RS04845
   MetaNetX MNXR80561

25. isoheptadecanoyl-cardiolipin synthase, EC 2.7.8.-
   2 Phosphatidylglycerol (15-methyl-hexadecanoyl, iso-C17) ⇌ cardiolipin (15-methyl-hexadecanoyl, iso-C17) + Glycerol  (cytoplasm)
   Genes: ADE87_RS04845 or ADE87_RS01700
   MetaNetX MNXR80556

26. Phosphatidylserine syntase (n-C14:0), EC 2.7.8.8
   CDP-1,2-ditetradecanoylglycerol + L-serine → CMP + H+ + phosphatidylserine (ditetradecanoyl, n-C14:0)  (cytoplasm)
   Genes: ADE87_RS09930
   MetaNetX MNXR69813

27. Phosphatidylserine decarboxylase (n-C14:0), EC 4.1.1.65
   H+ + phosphatidylserine (ditetradecanoyl, n-C14:0) → CO2 + phosphatidylethanolamine (ditetradecanoyl, n-C14:0)  (cytoplasm)
   Genes: ADE87_RS00715
   MetaNetX MNXR69802

28. stearoyl-1-acylglycerol-3-phosphate O-acyltransferase, EC 2.3.1.51
   1-octadecanoyl-sn-glycerol 3-phosphate + Stearoyl-CoA (n-C18:0CoA) → CoA + 1,2-dioctadecanoyl-sn-glycerol 3-phosphate  (cytoplasm)
   Genes: ADE87_RS09695 or ADE87_RS10565 or ADE87_RS05395 or ADE87_RS01745
   MetaNetX MNXR94334

29. CDP-diacylglycerol synthetase (n-C18:0), EC 2.7.7.41
   CTP + H+ + 1,2-dioctadecanoyl-sn-glycerol 3-phosphate → CDP-1,2-dioctadecanoylglycerol + Diphosphate  (cytoplasm)
   Genes: ADE87_RS06210 or ADE87_RS10060
   MetaNetX MNXR82154

30. Phosphatidylglycerol synthase (n-C18:0), EC 2.7.8.5
   CDP-1,2-dioctadecanoylglycerol + Glycerol 3-phosphate → CMP + H+ + Phosphatidylglycerophosphate (dioctadecanoyl, n-C18:0)  (cytoplasm)
   Genes: ADE87_RS04855 or ADE87_RS04085
   MetaNetX MNXR69698

31. phosphatidylglycerol phosphate phosphatase (n-C18:0), EC 3.1.3.27
   H2O + Phosphatidylglycerophosphate (dioctadecanoyl, n-C18:0) → Phosphatidylglycerol (dioctadecanoyl, n-C18:0) + phosphate  (cytoplasm)
   Genes: ADE87_RS01605
   MetaNetX MNXR69686

32. Phosphatidylserine syntase (n-C18:0), EC 2.7.8.8
   CDP-1,2-dioctadecanoylglycerol + L-serine → CMP + H+ + phosphatidylserine (dioctadecanoyl, n-C18:0)  (cytoplasm)
   Genes: ADE87_RS09930
   MetaNetX MNXR69817

33. Phosphatidylserine decarboxylase (n-C18:0), EC 4.1.1.65
   H+ + phosphatidylserine (dioctadecanoyl, n-C18:0) → CO2 + phosphatidylethanolamine (dioctadecanoyl, n-C18:0)  (cytoplasm)
   Genes: ADE87_RS00715
   MetaNetX MNXR69806

34. palmitoyl-1-acylglycerol-3-phosphate O-acyltransferase, EC 2.3.1.51
   1-hexadecanoyl-sn-glycerol 3-phosphate + Palmitoyl-CoA (n-C16:0CoA) → CoA + 1,2-dihexadecanoyl-sn-glycerol 3-phosphate  (cytoplasm)
   Genes: ADE87_RS10565 or ADE87_RS09695 or ADE87_RS01745 or ADE87_RS05395
   MetaNetX MNXR94332

35. CDP-diacylglycerol synthetase (n-C16:0), EC 2.7.7.41
   CTP + H+ + 1,2-dihexadecanoyl-sn-glycerol 3-phosphate → CDP-1,2-dihexadecanoylglycerol + Diphosphate  (cytoplasm)
   Genes: ADE87_RS10060 or ADE87_RS06210
   MetaNetX MNXR82153

36. Phosphatidylglycerol synthase (n-C16:0), EC 2.7.8.5
   CDP-1,2-dihexadecanoylglycerol + Glycerol 3-phosphate → CMP + H+ + Phosphatidylglycerophosphate (dihexadecanoyl, n-C16:0)  (cytoplasm)
   Genes: ADE87_RS04085 or ADE87_RS04855
   MetaNetX MNXR69695

37. phosphatidylglycerol phosphate phosphatase (n-C16:0), EC 3.1.3.27
   H2O + Phosphatidylglycerophosphate (dihexadecanoyl, n-C16:0) → Phosphatidylglycerol (dihexadecanoyl, n-C16:0) + phosphate  (cytoplasm)
   Genes: ADE87_RS01605
   MetaNetX MNXR69683

38. Phosphatidylserine syntase (n-C16:0), EC 2.7.8.8
   CDP-1,2-dihexadecanoylglycerol + L-serine → CMP + H+ + phosphatidylserine (dihexadecanoyl, n-C16:0)  (cytoplasm)
   Genes: ADE87_RS09930
   MetaNetX MNXR69815

39. Phosphatidylserine decarboxylase (n-C16:0), EC 4.1.1.65
   H+ + phosphatidylserine (dihexadecanoyl, n-C16:0) → CO2 + phosphatidylethanolamine (dihexadecanoyl, n-C16:0)  (cytoplasm)
   Genes: ADE87_RS00715
   MetaNetX MNXR69804

40. isotetradecanoyl-1-acylglycerol-3-phosphate O-acyltransferase, EC 2.3.1.51
   1-isotetradecanoyl-sn-glycerol 3-phosphate (12-methyl-tridecanoyl, iso-C14) + fa1coa,Iso-C14:0 CoA Isotetradecanoyl-CoA → CoA + H+ + 1,2-diisotetradecanoyl-sn-glycerol 3-phosphate (12-methyl-tridecanoyl, iso-C14)  (cytoplasm)
   Genes: ADE87_RS01745 or ADE87_RS05395 or ADE87_RS10565 or ADE87_RS09695
   MetaNetX MNXR28673

41. isotetradecanoyl-phosphatidate cytidylyltransferase, EC 2.7.7.41
   CTP + H+ + 1,2-diisotetradecanoyl-sn-glycerol 3-phosphate (12-methyl-tridecanoyl, iso-C14) → CDP-1,2-diisotetradecanoylglycerol (12-methyl-tridecanoyl, iso-C14) + Diphosphate  (cytoplasm)
   Genes: ADE87_RS06210 or ADE87_RS10060
   MetaNetX MNXR80503

42. isotetradecanoyl-CDPdiacylglycerolsn-glycerol-3-phosphate 3-phosphatidyltransferase, EC 2.7.8.5
   CDP-1,2-diisotetradecanoylglycerol (12-methyl-tridecanoyl, iso-C14) + Glycerol 3-phosphate → CMP + H+ + Phosphatidylglycerophosphate (12-methyltridecanoyl, iso-C14)  (cytoplasm)
   Genes: ADE87_RS04855 or ADE87_RS04085
   MetaNetX MNXR28718

43. isotetradecanoyl-Phosphatidylglycerophosphate phosphohydrolase, EC 3.1.3.27
   H2O + Phosphatidylglycerophosphate (12-methyltridecanoyl, iso-C14) → Phosphatidylglycerol (12-methyltridecanoyl, iso-C14) + phosphate  (cytoplasm)
   Genes: ADE87_RS01605
   MetaNetX MNXR28724

44. isotetradecanoyl-CDPdiacylglycerol-serine O-phosphatidyltransferase, EC 2.7.8.8
   CDP-1,2-diisotetradecanoylglycerol (12-methyl-tridecanoyl, iso-C14) + L-serine → CMP + H+ + Phosphatidylserine (12-methyl-tridecanoyl, iso-C14)  (cytoplasm)
   Genes: ADE87_RS09930
   MetaNetX MNXR28685

45. isotetradecanoyl-phosphatidylserine decarboxylase, EC 4.1.1.65
   H+ + Phosphatidylserine (12-methyl-tridecanoyl, iso-C14) → CO2 + Phosphatidylethanolamine (12-methyl-tridecanoyl, iso-C14)  (cytoplasm)
   Genes: ADE87_RS00715
   MetaNetX MNXR28691

46. isotetradecanoyl-glycerol-3-phosphate O-acyltransferase, EC 2.3.1.15
   Glycerol 3-phosphate + H+ + fa1coa,Iso-C14:0 CoA Isotetradecanoyl-CoA → 1-isotetradecanoyl-sn-glycerol 3-phosphate (12-methyl-tridecanoyl, iso-C14) + CoA  (cytoplasm)
   Genes: ADE87_RS09630 and ADE87_RS03400
   MetaNetX MNXR28664

47. isopentadecanoyl-1-acylglycerol-3-phosphate O-acyltransferase, EC 2.3.1.51
   1-isopentadecanoyl-sn-glycerol 3-phosphate (13-methyl-tetradecanoyl, iso-C15) + fa3coa,Iso-C15:0 CoA Isopentadecanoyl-CoA → CoA + H+ + 1,2-diisopentadecanoyl-sn-glycerol 3-phosphate (13-methyl-tetradecanoyl, iso-C15)  (cytoplasm)
   Genes: ADE87_RS01745 or ADE87_RS05395 or ADE87_RS09695 or ADE87_RS10565
   MetaNetX MNXR28674

48. isopentadecanoyl-phosphatidate cytidylyltransferase, EC 2.7.7.41
   CTP + H+ + 1,2-diisopentadecanoyl-sn-glycerol 3-phosphate (13-methyl-tetradecanoyl, iso-C15) → CDP-1,2-diisopentadecanoylglycerol (13-methyl-tetradecanoyl, iso-C15) + Diphosphate  (cytoplasm)
   Genes: ADE87_RS10060 or ADE87_RS06210
   MetaNetX MNXR80504

49. isopentadecanoyl-CDPdiacylglycerolsn-glycerol-3-phosphate 3-phosphatidyltransferase, EC 2.7.8.5
   CDP-1,2-diisopentadecanoylglycerol (13-methyl-tetradecanoyl, iso-C15) + Glycerol 3-phosphate → CMP + H+ + Phosphatidylglycerophosphate (13-methyltetradecanoyl, iso-C15)  (cytoplasm)
   Genes: ADE87_RS04085 or ADE87_RS04855
   MetaNetX MNXR28719

50. isopentadecanoyl-Phosphatidylglycerophosphate phosphohydrolase, EC 3.1.3.27
   H2O + Phosphatidylglycerophosphate (13-methyltetradecanoyl, iso-C15) → Phosphatidylglycerol (13-methyltetradecanoyl, iso-C15) + phosphate  (cytoplasm)
   Genes: ADE87_RS01605
   MetaNetX MNXR28725

51. isopentadecanoyl-CDPdiacylglycerol-serine O-phosphatidyltransferase, EC 2.7.8.8
   CDP-1,2-diisopentadecanoylglycerol (13-methyl-tetradecanoyl, iso-C15) + L-serine → CMP + H+ + Phosphatidylserine (13-methyl-tetradecanoyl, iso-C15)  (cytoplasm)
   Genes: ADE87_RS09930
   MetaNetX MNXR28686

52. isopentadecanoyl-phosphatidylserine decarboxylase, EC 4.1.1.65
   H+ + Phosphatidylserine (13-methyl-tetradecanoyl, iso-C15) → CO2 + Phosphatidylethanolamine (13-methyl-tetradecanoyl, iso-C15)  (cytoplasm)
   Genes: ADE87_RS00715
   MetaNetX MNXR28692

53. isopentadecanoyl-glycerol-3-phosphate O-acyltransferase, EC 2.3.1.15
   Glycerol 3-phosphate + H+ + fa3coa,Iso-C15:0 CoA Isopentadecanoyl-CoA → 1-isopentadecanoyl-sn-glycerol 3-phosphate (13-methyl-tetradecanoyl, iso-C15) + CoA  (cytoplasm)
   Genes: ADE87_RS03400 and ADE87_RS09630
   MetaNetX MNXR28665

54. isoheptadecanoyl-1-acylglycerol-3-phosphate O-acyltransferase, EC 2.3.1.51
   1-isoheptadecanoyl-sn-glycerol 3-phosphate (15-methyl-hexadecanoyl, iso-C17) + fa11coa, Iso-C17:0 CoA Isoheptadecanoyl-CoA → CoA + 1,2-diisoheptadecanoyl-sn-glycerol 3-phosphate (15-methyl-hexadecanoyl, iso-C17)  (cytoplasm)
   Genes: ADE87_RS01745 or ADE87_RS05395 or ADE87_RS09695 or ADE87_RS10565
   MetaNetX MNXR28672

55. isoheptadecanoyl-phosphatidate cytidylyltransferase, EC 2.7.7.41
   CTP + H+ + 1,2-diisoheptadecanoyl-sn-glycerol 3-phosphate (15-methyl-hexadecanoyl, iso-C17) → CDP-1,2-diisoheptadecanoylglycerol (15-methyl-hexadecanoyl, iso-C17) + Diphosphate  (cytoplasm)
   Genes: ADE87_RS10060 or ADE87_RS06210
   MetaNetX MNXR80501

56. isoheptadecanoyl-CDPdiacylglycerolsn-glycerol-3-phosphate 3-phosphatidyltransferase, EC 2.7.8.5
   CDP-1,2-diisoheptadecanoylglycerol (15-methyl-hexadecanoyl, iso-C17) + Glycerol 3-phosphate → CMP + H+ + Phosphatidylglycerophosphate (15-methyl-hexadecanoyl, iso-C17)  (cytoplasm)
   Genes: ADE87_RS04855 or ADE87_RS04085
   MetaNetX MNXR28716

57. isoheptadecanoyl-Phosphatidylglycerophosphate phosphohydrolase, EC 3.1.3.27
   H2O + Phosphatidylglycerophosphate (15-methyl-hexadecanoyl, iso-C17) → Phosphatidylglycerol (15-methyl-hexadecanoyl, iso-C17) + phosphate  (cytoplasm)
   Genes: ADE87_RS01605
   MetaNetX MNXR28722

58. isoheptadecanoyl-CDPdiacylglycerol-serine O-phosphatidyltransferase, EC 2.7.8.8
   CDP-1,2-diisoheptadecanoylglycerol (15-methyl-hexadecanoyl, iso-C17) + L-serine → CMP + H+ + Phosphatidylserine (15-methyl-hexadecanoyl, iso-C17)  (cytoplasm)
   Genes: ADE87_RS09930
   MetaNetX MNXR28683

59. isoheptadecanoyl-phosphatidylserine decarboxylase, EC 4.1.1.65
   H+ + Phosphatidylserine (15-methyl-hexadecanoyl, iso-C17) → CO2 + Phosphatidylethanolamine (15-methyl-hexadecanoyl, iso-C17)  (cytoplasm)
   Genes: ADE87_RS00715
   MetaNetX MNXR28689

60. isoheptadecanoyl-glycerol-3-phosphate O-acyltransferase, EC 2.3.1.15
   Glycerol 3-phosphate + fa11coa, Iso-C17:0 CoA Isoheptadecanoyl-CoA → 1-isoheptadecanoyl-sn-glycerol 3-phosphate (15-methyl-hexadecanoyl, iso-C17) + CoA  (cytoplasm)
   Genes: ADE87_RS03400 and ADE87_RS09630
   MetaNetX MNXR28662

61. isohexadecanoyl-1-acylglycerol-3-phosphate O-acyltransferase, EC 2.3.1.51
   1-isohexadecanoyl-sn-glycerol 3-phosphate (14-methyl-pentadecanoyl, iso-C16) + fa6coa,Iso-C16:0 CoA Isohexadecanoyl-CoA → CoA + H+ + 1,2-diisohexadecanoyl-sn-glycerol 3-phosphate (14-methyl-pentadecanoyl, iso-C16)  (cytoplasm)
   Genes: ADE87_RS01745 or ADE87_RS05395 or ADE87_RS10565 or ADE87_RS09695
   MetaNetX MNXR28676

62. isohexadecanoyl-phosphatidate cytidylyltransferase, EC 2.7.7.41
   CTP + H+ + 1,2-diisohexadecanoyl-sn-glycerol 3-phosphate (14-methyl-pentadecanoyl, iso-C16) → CDP-1,2-diisohexadecanoylglycerol (14-methyl-pentadecanoyl, iso-C16) + Diphosphate  (cytoplasm)
   Genes: ADE87_RS06210 or ADE87_RS10060
   MetaNetX MNXR80506

63. isohexadecanoyl-CDPdiacylglycerolsn-glycerol-3-phosphate 3-phosphatidyltransferase, EC 2.7.8.5
   CDP-1,2-diisohexadecanoylglycerol (14-methyl-pentadecanoyl, iso-C16) + Glycerol 3-phosphate → CMP + H+ + Phosphatidylglycerophosphate (14-methylpentadecanoyl, iso-C16)  (cytoplasm)
   Genes: ADE87_RS04085 or ADE87_RS04855
   MetaNetX MNXR28721

64. isohexadecanoyl-Phosphatidylglycerophosphate phosphohydrolase, EC 3.1.3.27
   H2O + Phosphatidylglycerophosphate (14-methylpentadecanoyl, iso-C16) → Phosphatidylglycerol (14-methylpentadecanoyl, iso-C16) + phosphate  (cytoplasm)
   Genes: ADE87_RS01605
   MetaNetX MNXR28727

65. isohexadecanoyl-CDPdiacylglycerol-serine O-phosphatidyltransferase, EC 2.7.8.8
   CDP-1,2-diisohexadecanoylglycerol (14-methyl-pentadecanoyl, iso-C16) + L-serine → CMP + H+ + Phosphatidylserine (14-methyl-pentadecanoyl, iso-C16)  (cytoplasm)
   Genes: ADE87_RS09930
   MetaNetX MNXR28688

66. isohexadecanoyl-phosphatidylserine decarboxylase, EC 4.1.1.65
   H+ + Phosphatidylserine (14-methyl-pentadecanoyl, iso-C16) → CO2 + Phosphatidylethanolamine (14-methyl-pentadecanoyl, iso-C16)  (cytoplasm)
   Genes: ADE87_RS00715
   MetaNetX MNXR28694

67. isohexadecanoyl-glycerol-3-phosphate O-acyltransferase, EC 2.3.1.15
   Glycerol 3-phosphate + H+ + fa6coa,Iso-C16:0 CoA Isohexadecanoyl-CoA → 1-isohexadecanoyl-sn-glycerol 3-phosphate (14-methyl-pentadecanoyl, iso-C16) + CoA  (cytoplasm)
   Genes: ADE87_RS09630 and ADE87_RS03400
   MetaNetX MNXR28667

68. anteisopentadecanoyl-1-acylglycerol-3-phosphate O-acyltransferase, EC 2.3.1.51
   1-anteisopentadecanoyl-sn-glycerol 3-phosphate (12-methyl-tetradecanoyl, anteiso-C15) + fa4coa,Anteiso-C15:0 CoA Anteisopentadecanoyl-CoA → CoA + H+ + 1,2-dianteisopentadecanoyl-sn-glycerol 3-phosphate (12-methyl-tetradecanoyl, anteiso-C15)  (cytoplasm)
   Genes: ADE87_RS01745 or ADE87_RS05395 or ADE87_RS10565 or ADE87_RS09695
   MetaNetX MNXR28675

69. anteisopentadecanoyl-phosphatidate cytidylyltransferase, EC 2.7.7.41
   CTP + H+ + 1,2-dianteisopentadecanoyl-sn-glycerol 3-phosphate (12-methyl-tetradecanoyl, anteiso-C15) → CDP-1,2-dianteisopentadecanoylglycerol (12-methyl-tetradecanoyl, anteiso-C15) + Diphosphate  (cytoplasm)
   Genes: ADE87_RS10060 or ADE87_RS06210
   MetaNetX MNXR80505

70. anteisopentadecanoyl-CDPdiacylglycerolsn-glycerol-3-phosphate 3-phosphatidyltransferase, EC 2.7.8.5
   CDP-1,2-dianteisopentadecanoylglycerol (12-methyl-tetradecanoyl, anteiso-C15) + Glycerol 3-phosphate → CMP + H+ + Phosphatidylglycerophosphate (12-methyl-tetradecanoyl, anteiso-C15)  (cytoplasm)
   Genes: ADE87_RS04085 or ADE87_RS04855
   MetaNetX MNXR28720

71. anteisopentadecanoyl-Phosphatidylglycerophosphate phosphohydrolase, EC 3.1.3.27
   H2O + Phosphatidylglycerophosphate (12-methyl-tetradecanoyl, anteiso-C15) → Phosphatidylglycerol (12-methyl-tetradecanoyl, anteiso-C15) + phosphate  (cytoplasm)
   Genes: ADE87_RS01605
   MetaNetX MNXR28726

72. anteisopentadecanoyl-CDPdiacylglycerol-serine O-phosphatidyltransferase, EC 2.7.8.8
   CDP-1,2-dianteisopentadecanoylglycerol (12-methyl-tetradecanoyl, anteiso-C15) + L-serine → CMP + H+ + Phosphatidylserine (12-methyl-tetradecanoyl, anteiso-C15)  (cytoplasm)
   Genes: ADE87_RS09930
   MetaNetX MNXR28687

73. anteisopentadecanoyl-phosphatidylserine decarboxylase, EC 4.1.1.65
   H+ + Phosphatidylserine (12-methyl-tetradecanoyl, anteiso-C15) → CO2 + Phosphatidylethanolamine (12-methyl-tetradecanoyl, anteiso-C15)  (cytoplasm)
   Genes: ADE87_RS00715
   MetaNetX MNXR28693

74. anteisopentadecanoyl-glycerol-3-phosphate O-acyltransferase, EC 2.3.1.15
   fa4coa,Anteiso-C15:0 CoA Anteisopentadecanoyl-CoA + Glycerol 3-phosphate + H+ → 1-anteisopentadecanoyl-sn-glycerol 3-phosphate (12-methyl-tetradecanoyl, anteiso-C15) + CoA  (cytoplasm)
   Genes: ADE87_RS03400 and ADE87_RS09630
   MetaNetX MNXR28666

75. anteisoheptadecanoyl-1-acylglycerol-3-phosphate O-acyltransferase, EC 2.3.1.51
   1-anteisoheptadecanoyl-sn-glycerol 3-phosphate (14-methyl-hexadecanoyl, anteiso-C17) + fa12coa,Anteiso-C17:0 CoA Anteisoheptadecanoyl-CoA → CoA + 1,2-dianteisoheptadecanoyl-sn-glycerol 3-phosphate (14-methyl-hexadecanoyl, anteiso-C17)  (cytoplasm)
   Genes: ADE87_RS01745 or ADE87_RS05395 or ADE87_RS10565 or ADE87_RS09695
   MetaNetX MNXR28671

76. anteisoheptadecanoyl-phosphatidate cytidylyltransferase, EC 2.7.7.41
   CTP + H+ + 1,2-dianteisoheptadecanoyl-sn-glycerol 3-phosphate (14-methyl-hexadecanoyl, anteiso-C17) → CDP-1,2-dianteisoheptadecanoylglycerol (14-methyl-hexadecanoyl, anteiso-C17) + Diphosphate  (cytoplasm)
   Genes: ADE87_RS10060 or ADE87_RS06210
   MetaNetX MNXR80502

77. anteisoheptadecanoyl-CDPdiacylglycerolsn-glycerol-3-phosphate 3-phosphatidyltransferase, EC 2.7.8.5
   CDP-1,2-dianteisoheptadecanoylglycerol (14-methyl-hexadecanoyl, anteiso-C17) + Glycerol 3-phosphate → CMP + H+ + Phosphatidylglycerophosphate (14-methyl-hexadecanoyl, anteiso-C17)  (cytoplasm)
   Genes: ADE87_RS04855 or ADE87_RS04085
   MetaNetX MNXR28717

78. anteisoheptadecanoyl-Phosphatidylglycerophosphate phosphohydrolase, EC 3.1.3.27
   H2O + Phosphatidylglycerophosphate (14-methyl-hexadecanoyl, anteiso-C17) → Phosphatidylglycerol (14-methyl-hexadecanoyl, anteiso-C17) + phosphate  (cytoplasm)
   Genes: ADE87_RS01605
   MetaNetX MNXR28723

79. anteisoheptadecanoyl-CDPdiacylglycerol-serine O-phosphatidyltransferase, EC 2.7.8.8
   CDP-1,2-dianteisoheptadecanoylglycerol (14-methyl-hexadecanoyl, anteiso-C17) + L-serine → CMP + H+ + Phosphatidylserine (14-methyl-hexadecanoyl, anteiso-C17)  (cytoplasm)
   Genes: ADE87_RS09930
   MetaNetX MNXR28684

80. anteisoheptadecanoyl-phosphatidylserine decarboxylase, EC 4.1.1.65
   H+ + Phosphatidylserine (14-methyl-hexadecanoyl, anteiso-C17) → CO2 + Phosphatidylethanolamine (14-methyl-hexadecanoyl, anteiso-C17)  (cytoplasm)
   Genes: ADE87_RS00715
   MetaNetX MNXR28690

81. anteisoheptadecanoyl-glycerol-3-phosphate O-acyltransferase, EC 2.3.1.15
   fa12coa,Anteiso-C17:0 CoA Anteisoheptadecanoyl-CoA + Glycerol 3-phosphate → 1-anteisoheptadecanoyl-sn-glycerol 3-phosphate (14-methyl-hexadecanoyl, anteiso-C17) + CoA  (cytoplasm)
   Genes: ADE87_RS09630 and ADE87_RS03400
   MetaNetX MNXR28663

82. diacylglycerol kinase (n-C12:0), EC 2.7.1.107
   1,2-Diacyl-sn-glycerol (didodecanoyl, n-C12:0) + ATP → ADP + H+ + 1,2-didodecanoyl-sn-glycerol 3-phosphate  (cytoplasm)
   Genes: ADE87_RS06190
   MetaNetX MNXR94179

83. CDP-diacylglycerol synthetase (n-C12:0), EC 2.7.7.41
   CTP + H+ + 1,2-didodecanoyl-sn-glycerol 3-phosphate → CDP-1,2-didodecanoylglycerol + Diphosphate  (cytoplasm)
   Genes: ADE87_RS06210 or ADE87_RS10060
   MetaNetX MNXR68647

84. Phosphatidylglycerol synthase (n-C12:0), EC 2.7.8.5
   CDP-1,2-didodecanoylglycerol + Glycerol 3-phosphate → CMP + H+ + Phosphatidylglycerophosphate (didodecanoyl, n-C12:0)  (cytoplasm)
   Genes: ADE87_RS04855 or ADE87_RS04085
   MetaNetX MNXR69692

85. phosphatidylglycerol phosphate phosphatase (n-C14:0), EC 3.1.3.27
   H2O + Phosphatidylglycerophosphate (didodecanoyl, n-C12:0) → Phosphatidylglycerol (didodecanoyl, n-C12:0) + phosphate  (cytoplasm)
   Genes: ADE87_RS01605
   MetaNetX MNXR69680

86. Phosphatidylserine syntase (n-C12:0), EC 2.7.8.8
   CDP-1,2-didodecanoylglycerol + L-serine → CMP + H+ + phosphatidylserine (didodecanoyl, n-C12:0)  (cytoplasm)
   Genes: ADE87_RS09930
   MetaNetX MNXR69812

87. Phosphatidylserine decarboxylase (n-C12:0), EC 4.1.1.65
   H+ + phosphatidylserine (didodecanoyl, n-C12:0) → CO2 + phosphatidylethanolamine (didodecanoyl, n-C12:0)  (cytoplasm)
   Genes: ADE87_RS00715
   MetaNetX MNXR84034

88. diacylglycerol kinase (n-C14:0), EC 2.7.1.107
   1,2-Diacyl-sn-glycerol (ditetradecanoyl, n-C14:0) + ATP → ADP + H+ + 1,2-ditetradecanoyl-sn-glycerol 3-phosphate  (cytoplasm)
   Genes: ADE87_RS06190
   MetaNetX MNXR94180

89. diacylglycerol kinase (n-C14:1), EC 2.7.1.107
   1,2-Diacyl-sn-glycerol (ditetradec-7-enoyl, n-C14:1) + ATP → ADP + H+ + 1,2-ditetradec-7-enoyl-sn-glycerol 3-phosphate  (cytoplasm)
   Genes: ADE87_RS06190
   MetaNetX MNXR94181

90. CDP-diacylglycerol synthetase (n-C14:1), EC 2.7.7.41
   CTP + H+ + 1,2-ditetradec-7-enoyl-sn-glycerol 3-phosphate → CDP-1,2-ditetradec-7-enoylglycerol + Diphosphate  (cytoplasm)
   Genes: ADE87_RS06210 or ADE87_RS10060
   MetaNetX MNXR68649

91. Phosphatidylglycerol synthase (n-C14:1), EC 2.7.8.5
   CDP-1,2-ditetradec-7-enoylglycerol + Glycerol 3-phosphate → CMP + H+ + Phosphatidylglycerophosphate (ditetradec-7-enoyl, n-C14:1)  (cytoplasm)
   Genes: ADE87_RS04855 or ADE87_RS04085
   MetaNetX MNXR69694

92. phosphatidylglycerol phosphate phosphatase (n-C14:1), EC 3.1.3.27
   H2O + Phosphatidylglycerophosphate (ditetradec-7-enoyl, n-C14:1) → Phosphatidylglycerol (ditetradec-7-enoyl, n-C14:1) + phosphate  (cytoplasm)
   Genes: ADE87_RS01605
   MetaNetX MNXR94244

93. Phosphatidylserine syntase (n-C14:1), EC 2.7.8.8
   CDP-1,2-ditetradec-7-enoylglycerol + L-serine → CMP + H+ + phosphatidylserine (ditetradec-7-enoyl, n-C14:1)  (cytoplasm)
   Genes: ADE87_RS09930
   MetaNetX MNXR69814

94. Phosphatidylserine decarboxylase (n-C14:1), EC 4.1.1.65
   H+ + phosphatidylserine (ditetradec-7-enoyl, n-C14:1) → CO2 + phosphatidylethanolamine (ditetradec-7-enoyl, n-C14:1)  (cytoplasm)
   Genes: ADE87_RS00715
   MetaNetX MNXR94266

95. diacylglycerol kinase (n-C16:0), EC 2.7.1.107
   1,2-Diacyl-sn-glycerol (dihexadecanoyl, n-C16:0) + ATP → ADP + H+ + 1,2-dihexadecanoyl-sn-glycerol 3-phosphate  (cytoplasm)
   Genes: ADE87_RS06190
   MetaNetX MNXR82117

96. diacylglycerol kinase (n-C16:1), EC 2.7.1.107
   1,2-Diacyl-sn-glycerol (dihexadec-9-enoyl, n-C16:1) + ATP → ADP + H+ + 1,2-dihexadec-9-enoyl-sn-glycerol 3-phosphate  (cytoplasm)
   Genes: ADE87_RS06190
   MetaNetX MNXR94182

97. CDP-diacylglycerol synthetase (n-C16:1), EC 2.7.7.41
   CTP + H+ + 1,2-dihexadec-9-enoyl-sn-glycerol 3-phosphate → CDP-1,2-dihexadec-9-enoylglycerol + Diphosphate  (cytoplasm)
   Genes: ADE87_RS06210 or ADE87_RS10060
   MetaNetX MNXR68652

98. Phosphatidylglycerol synthase (n-C16:1), EC 2.7.8.5
   CDP-1,2-dihexadec-9-enoylglycerol + Glycerol 3-phosphate → CMP + H+ + Phosphatidylglycerophosphate (dihexadec-9-enoyl, n-C16:1)  (cytoplasm)
   Genes: ADE87_RS04085 or ADE87_RS04855
   MetaNetX MNXR69697

99. phosphatidylglycerol phosphate phosphatase (n-C16:1), EC 3.1.3.27
   H2O + Phosphatidylglycerophosphate (dihexadec-9-enoyl, n-C16:1) → Phosphatidylglycerol (dihexadec-9-enoyl, n-C16:1) + phosphate  (cytoplasm)
   Genes: ADE87_RS01605
   MetaNetX MNXR69685

100. Phosphatidylserine syntase (n-C16:1), EC 2.7.8.8
   CDP-1,2-dihexadec-9-enoylglycerol + L-serine → CMP + H+ + phosphatidylserine (dihexadec-9-enoyl, n-C16:1)  (cytoplasm)
   Genes: ADE87_RS09930
   MetaNetX MNXR69816

101. Phosphatidylserine decarboxylase (n-C16:1), EC 4.1.1.65
   H+ + phosphatidylserine (dihexadec-9-enoyl, n-C16:1) → CO2 + phosphatidylethanolamine (dihexadec-9enoyl, n-C16:1)  (cytoplasm)
   Genes: ADE87_RS00715
   MetaNetX MNXR84036

102. diacylglycerol kinase (n-C18:0), EC 2.7.1.107
   1,2-Diacyl-sn-glycerol (dioctadecanoyl, n-C18:0) + ATP → ADP + H+ + 1,2-dioctadecanoyl-sn-glycerol 3-phosphate  (cytoplasm)
   Genes: ADE87_RS06190
   MetaNetX MNXR94183

103. diacylglycerol kinase (n-C18:1), EC 2.7.1.107
   1,2-Diacyl-sn-glycerol (dioctadec-11-enoyl, n-C18:1) + ATP → ADP + H+ + 1,2-dioctadec-11-enoyl-sn-glycerol 3-phosphate  (cytoplasm)
   Genes: ADE87_RS06190
   MetaNetX MNXR94184

104. CDP-diacylglycerol synthetase (n-C18:1), EC 2.7.7.41
   CTP + H+ + 1,2-dioctadec-11-enoyl-sn-glycerol 3-phosphate → CDP-1,2-dioctadec-11-enoylglycerol + Diphosphate  (cytoplasm)
   Genes: ADE87_RS06210 or ADE87_RS10060
   MetaNetX MNXR68654

105. Phosphatidylglycerol synthase (n-C18:1), EC 2.7.8.5
   CDP-1,2-dioctadec-11-enoylglycerol + Glycerol 3-phosphate → CMP + H+ + Phosphatidylglycerophosphate (dioctadec-11-enoyl, n-C18:1)  (cytoplasm)
   Genes: ADE87_RS04855 or ADE87_RS04085
   MetaNetX MNXR69699

106. phosphatidylglycerol phosphate phosphatase (n-C18:1), EC 3.1.3.27
   H2O + Phosphatidylglycerophosphate (dioctadec-11-enoyl, n-C18:1) → Phosphatidylglycerol (dioctadec-11-enoyl, n-C18:1) + phosphate  (cytoplasm)
   Genes: ADE87_RS01605
   MetaNetX MNXR69687

107. Phosphatidylserine syntase (n-C18:1), EC 2.7.8.8
   CDP-1,2-dioctadec-11-enoylglycerol + L-serine → CMP + H+ + phosphatidylserine (dioctadec-11-enoyl, n-C18:1)  (cytoplasm)
   Genes: ADE87_RS09930
   MetaNetX MNXR69818

108. Phosphatidylserine decarboxylase (n-C18:1), EC 4.1.1.65
   H+ + phosphatidylserine (dioctadec-11-enoyl, n-C18:1) → CO2 + phosphatidylethanolamine (dioctadec-11-enoyl, n-C18:1)  (cytoplasm)
   Genes: ADE87_RS00715
   MetaNetX MNXR69807

109. glycerol-3-phosphate acyltransferase (C12:0), EC 2.3.1.15
   Dodecanoyl-ACP (n-C12:0ACP) + Glycerol 3-phosphate → 1-acyl-sn-glycerol 3-phosphate(2-) + acyl carrier protein  (cytoplasm)
   Genes: ADE87_RS03400 and ADE87_RS09630
   MetaNetX MNXR55513

110. 1-tetradecanoyl-sn-glycerol 3-phosphate O-acyltransferase (n-C12:0), EC 2.3.1.51
   1-acyl-sn-glycerol 3-phosphate(2-) + Dodecanoyl-ACP (n-C12:0ACP) → acyl carrier protein + 1,2-didodecanoyl-sn-glycerol 3-phosphate  (cytoplasm)
   Genes: ADE87_RS05395 or ADE87_RS01745 or ADE87_RS09695 or ADE87_RS10565
   MetaNetX MNXR68311

111. glycerol-3-phosphate acyltransferase (C14:0), EC 2.3.1.15
   Glycerol 3-phosphate + Myristoyl-ACP (n-C14:0ACP) → 1-tetradecanoyl-sn-glycerol 3-phosphate + acyl carrier protein  (cytoplasm)
   Genes: ADE87_RS09630 and ADE87_RS03400
   MetaNetX MNXR69065

112. 1-tetradecanoyl-sn-glycerol 3-phosphate O-acyltransferase (n-C14:0), EC 2.3.1.51
   1-tetradecanoyl-sn-glycerol 3-phosphate + Myristoyl-ACP (n-C14:0ACP) → acyl carrier protein + 1,2-ditetradecanoyl-sn-glycerol 3-phosphate  (cytoplasm)
   Genes: ADE87_RS09695 or ADE87_RS10565 or ADE87_RS01745 or ADE87_RS05395
   MetaNetX MNXR81582

113. glycerol-3-phosphate acyltransferase (C14:1), EC 2.3.1.15
   Glycerol 3-phosphate + cis-tetradec-7-enoyl-[acyl-carrier protein] (n-C14:1) → 1-tetradec-7-enoyl-sn-glycerol 3-phosphate + acyl carrier protein  (cytoplasm)
   Genes: ADE87_RS09630 and ADE87_RS03400
   MetaNetX MNXR69066

114. 1-tetradec-7-enoyl-sn-glycerol 3-phosphate O-acyltransferase (n-C14:1), EC 2.3.1.51
   1-tetradec-7-enoyl-sn-glycerol 3-phosphate + cis-tetradec-7-enoyl-[acyl-carrier protein] (n-C14:1) → acyl carrier protein + 1,2-ditetradec-7-enoyl-sn-glycerol 3-phosphate  (cytoplasm)
   Genes: ADE87_RS05395 or ADE87_RS01745 or ADE87_RS09695 or ADE87_RS10565
   MetaNetX MNXR68313

115. glycerol-3-phosphate acyltransferase (C16:0), EC 2.3.1.15
   Glycerol 3-phosphate + Palmitoyl-ACP (n-C16:0ACP) → 1-hexadecanoyl-sn-glycerol 3-phosphate + acyl carrier protein  (cytoplasm)
   Genes: ADE87_RS09630 and ADE87_RS03400
   MetaNetX MNXR69067

116. 1-hexadecanoyl-sn-glycerol 3-phosphate O-acyltransferase (n-C16:0), EC 2.3.1.51
   1-hexadecanoyl-sn-glycerol 3-phosphate + Palmitoyl-ACP (n-C16:0ACP) → acyl carrier protein + 1,2-dihexadecanoyl-sn-glycerol 3-phosphate  (cytoplasm)
   Genes: ADE87_RS01745 or ADE87_RS05395 or ADE87_RS10565 or ADE87_RS09695
   MetaNetX MNXR81583

117. glycerol-3-phosphate acyltransferase (C16:1), EC 2.3.1.15
   Glycerol 3-phosphate + cis-hexadec-9-enoyl-[acyl-carrier protein] (n-C16:1) → 1-hexadec-9-enoyl-sn-glycerol 3-phosphate + acyl carrier protein  (cytoplasm)
   Genes: ADE87_RS03400 and ADE87_RS09630
   MetaNetX MNXR82925

118. 1-hexadec-7-enoyl-sn-glycerol 3-phosphate O-acyltransferase (n-C16:1), EC 2.3.1.51
   1-hexadec-9-enoyl-sn-glycerol 3-phosphate + cis-hexadec-9-enoyl-[acyl-carrier protein] (n-C16:1) → acyl carrier protein + 1,2-dihexadec-9-enoyl-sn-glycerol 3-phosphate  (cytoplasm)
   Genes: ADE87_RS09695 or ADE87_RS10565 or ADE87_RS05395 or ADE87_RS01745
   MetaNetX MNXR81585

119. glycerol-3-phosphate acyltransferase (C18:0), EC 2.3.1.15
   Glycerol 3-phosphate + Octadecanoyl-ACP (n-C18:0ACP) → 1-octadecanoyl-sn-glycerol 3-phosphate + acyl carrier protein  (cytoplasm)
   Genes: ADE87_RS03400 and ADE87_RS09630
   MetaNetX MNXR82926

120. 1-octadecanoyl-sn-glycerol 3-phosphate O-acyltransferase (n-C18:0), EC 2.3.1.51
   1-octadecanoyl-sn-glycerol 3-phosphate + Octadecanoyl-ACP (n-C18:0ACP) → acyl carrier protein + 1,2-dioctadecanoyl-sn-glycerol 3-phosphate  (cytoplasm)
   Genes: ADE87_RS05395 or ADE87_RS01745 or ADE87_RS10565 or ADE87_RS09695
   MetaNetX MNXR81586

121. glycerol-3-phosphate acyltransferase (C18:1), EC 2.3.1.15
   Glycerol 3-phosphate + cis-octadec-11-enoyl-[acyl-carrier protein] (n-C18:1) → 1-octadec-11-enoyl-sn-glycerol 3-phosphate + acyl carrier protein  (cytoplasm)
   Genes: ADE87_RS09630 and ADE87_RS03400
   MetaNetX MNXR82928

122. 1-octadec-7-enoyl-sn-glycerol 3-phosphate O-acyltransferase (n-C18:1), EC 2.3.1.51
   1-octadec-11-enoyl-sn-glycerol 3-phosphate + cis-octadec-11-enoyl-[acyl-carrier protein] (n-C18:1) → acyl carrier protein + 1,2-dioctadec-11-enoyl-sn-glycerol 3-phosphate  (cytoplasm)
   Genes: ADE87_RS01745 or ADE87_RS05395 or ADE87_RS09695 or ADE87_RS10565
   MetaNetX MNXR81588

123. Glycerol-3-Phosphate Dehydrogenase (NAD), EC 1.1.1.94
   Glycerol 3-phosphate + NAD+ ⇌ Dihydroxyacetone phosphate + H+ + NADH  (cytoplasm)
   Genes: ADE87_RS04620
   MetaNetX MNXR2438

124. anteisoheptadecanoyl-Diacylglycerol kinase, EC 2.7.1.107
   1,2-Dianteisoheptadecanoyl-sn-glycerol + ATP → ADP + H+ + 1,2-dianteisoheptadecanoyl-sn-glycerol 3-phosphate (14-methyl-hexadecanoyl, anteiso-C17)  (cytoplasm)
   Genes: ADE87_RS06190
   MetaNetX MNXR28711

125. anteisopentadecanoyl-Diacylglycerol kinase, EC 2.7.1.107
   1,2-Dianteisopentadecanoyl-sn-glycerol + ATP → ADP + H+ + 1,2-dianteisopentadecanoyl-sn-glycerol 3-phosphate (12-methyl-tetradecanoyl, anteiso-C15)  (cytoplasm)
   Genes: ADE87_RS06190
   MetaNetX MNXR28714

126. isoheptadecanoyl-Diacylglycerol kinase, EC 2.7.1.107
   1,2-Diisoheptadecanoyl-sn-glycerol + ATP → ADP + H+ + 1,2-diisoheptadecanoyl-sn-glycerol 3-phosphate (15-methyl-hexadecanoyl, iso-C17)  (cytoplasm)
   Genes: ADE87_RS06190
   MetaNetX MNXR28710

127. isohexadecanoyl-Diacylglycerol kinase, EC 2.7.1.107
   1,2-Diisohexadecanoyl-sn-glycerol + ATP → ADP + H+ + 1,2-diisohexadecanoyl-sn-glycerol 3-phosphate (14-methyl-pentadecanoyl, iso-C16)  (cytoplasm)
   Genes: ADE87_RS06190
   MetaNetX MNXR28715

128. isopentadecanoyl-Diacylglycerol kinase, EC 2.7.1.107
   1,2-Diisopentadecanoyl-sn-glycerol + ATP → ADP + H+ + 1,2-diisopentadecanoyl-sn-glycerol 3-phosphate (13-methyl-tetradecanoyl, iso-C15)  (cytoplasm)
   Genes: ADE87_RS06190
   MetaNetX MNXR28713

129. isotetradecanoyl-Diacylglycerol kinase, EC 2.7.1.107
   1,2-Diisotetradecanoyl-sn-glycerol + ATP → ADP + H+ + 1,2-diisotetradecanoyl-sn-glycerol 3-phosphate (12-methyl-tridecanoyl, iso-C14)  (cytoplasm)
   Genes: ADE87_RS06190
   MetaNetX MNXR28712

Genes: ADE87_RS02990, ADE87_RS05395, ADE87_RS01745, ADE87_RS10565, ADE87_RS09695, ADE87_RS01700, ADE87_RS04845, ADE87_RS06190, ADE87_RS06210, ADE87_RS10060, ADE87_RS03400, ADE87_RS09630, ADE87_RS04620, ADE87_RS01605, ADE87_RS04855, ADE87_RS04085, ADE87_RS00715, ADE87_RS09930